Glycerophospholipid metabolism in Paenibacillus sp ICGEB2008 (part 1 of 2)
Subsystem of AGORA2 Paenibacillus sp ICGEB2008, a genome-scale metabolic model of Paenibacillus sp ICGEB2008, version 2.01. It holds 179 reactions and 55 genes.
Reactions are grouped by the subsystem they have in other AGORA2 strains.

1. anteisoheptadecanoyl-UDP-glucosyltransferase (monoglucosyl) (AIHDUDPMG)
   1,2-Dianteisoheptadecanoyl-sn-glycerol + UDPglucose <=> proton + Monoglucosyl-1,2 dianteisoheptadecanoylglycerol + UDP  (cytoplasm)
   Genes: Paenibacillus_sp_ICGEB2008__.RAST.CDS.1730 or Paenibacillus_sp_ICGEB2008__.RAST.CDS.112 or Paenibacillus_sp_ICGEB2008__.RAST.CDS.4862 or Paenibacillus_sp_ICGEB2008__.RAST.CDS.4860 or Paenibacillus_sp_ICGEB2008__.RAST.CDS.4223

2. anteisoheptadecanoyl-UDP-glucosyltransferase (diglucosyl) (AIHDUPDG)
   Monoglucosyl-1,2 dianteisoheptadecanoylglycerol + UDPglucose <=> Diglucosyl-1,2 dianteisoheptadecanoylglycerol + proton + UDP  (cytoplasm)
   Genes: Paenibacillus_sp_ICGEB2008__.RAST.CDS.4862 or Paenibacillus_sp_ICGEB2008__.RAST.CDS.4223 or Paenibacillus_sp_ICGEB2008__.RAST.CDS.4860 or Paenibacillus_sp_ICGEB2008__.RAST.CDS.1730 or Paenibacillus_sp_ICGEB2008__.RAST.CDS.112

3. 14-methyl-hexa-decanoyl-ACP[acyl-carrier-protein] transferase (AIHPDCOATA), EC 2.3.1.180
   14-methyl-hexa-decanoyl-ACP + Coenzyme A <=> acyl carrier protein + fa12coa,Anteiso-C17:0 CoA Anteisoheptadecanoyl-CoA  (cytoplasm)
   Genes: Paenibacillus_sp_ICGEB2008__.RAST.CDS.1440 or Paenibacillus_sp_ICGEB2008__.RAST.CDS.3714 or Paenibacillus_sp_ICGEB2008__.RAST.CDS.3843 or Paenibacillus_sp_ICGEB2008__.RAST.CDS.4005 or Paenibacillus_sp_ICGEB2008__.RAST.CDS.3722 or Paenibacillus_sp_ICGEB2008__.RAST.CDS.3844 or Paenibacillus_sp_ICGEB2008__.RAST.CDS.122 or Paenibacillus_sp_ICGEB2008__.RAST.CDS.3848 or Paenibacillus_sp_ICGEB2008__.RAST.CDS.5023 or Paenibacillus_sp_ICGEB2008__.RAST.CDS.1447 or Paenibacillus_sp_ICGEB2008__.RAST.CDS.1873 or Paenibacillus_sp_ICGEB2008__.RAST.CDS.1439 or Paenibacillus_sp_ICGEB2008__.RAST.CDS.1443 or Paenibacillus_sp_ICGEB2008__.RAST.CDS.3715 or Paenibacillus_sp_ICGEB2008__.RAST.CDS.3718 or Paenibacillus_sp_ICGEB2008__.RAST.CDS.3716 or Paenibacillus_sp_ICGEB2008__.RAST.CDS.1448 or Paenibacillus_sp_ICGEB2008__.RAST.CDS.4004 or Paenibacillus_sp_ICGEB2008__.RAST.CDS.1238

4. 2-methylbutanoyl-CoA[acyl-carrier-protein] transferase (2MBCOATA), EC 2.3.1.180
   2-methylbutanoyl-CoA(4-) + acyl carrier protein <=> 2-methylbutanoyl-ACP,2-methylbutyryl-ACP + Coenzyme A  (cytoplasm)
   Genes: Paenibacillus_sp_ICGEB2008__.RAST.CDS.3714 or Paenibacillus_sp_ICGEB2008__.RAST.CDS.1440 or Paenibacillus_sp_ICGEB2008__.RAST.CDS.3843 or Paenibacillus_sp_ICGEB2008__.RAST.CDS.4005 or Paenibacillus_sp_ICGEB2008__.RAST.CDS.122 or Paenibacillus_sp_ICGEB2008__.RAST.CDS.3844 or Paenibacillus_sp_ICGEB2008__.RAST.CDS.3722 or Paenibacillus_sp_ICGEB2008__.RAST.CDS.1873 or Paenibacillus_sp_ICGEB2008__.RAST.CDS.1439 or Paenibacillus_sp_ICGEB2008__.RAST.CDS.1447 or Paenibacillus_sp_ICGEB2008__.RAST.CDS.5023 or Paenibacillus_sp_ICGEB2008__.RAST.CDS.3848 or Paenibacillus_sp_ICGEB2008__.RAST.CDS.3715 or Paenibacillus_sp_ICGEB2008__.RAST.CDS.1443 or Paenibacillus_sp_ICGEB2008__.RAST.CDS.1238 or Paenibacillus_sp_ICGEB2008__.RAST.CDS.4004 or Paenibacillus_sp_ICGEB2008__.RAST.CDS.3716 or Paenibacillus_sp_ICGEB2008__.RAST.CDS.1448 or Paenibacillus_sp_ICGEB2008__.RAST.CDS.3718

5. 12-methyl-tetra-decanoyl-ACP[acyl-carrier-protein] transferase (AIPDCOATA), EC 2.3.1.180
   12-methyl-tetra-decanoyl-ACP + Coenzyme A <=> acyl carrier protein + fa4coa,Anteiso-C15:0 CoA Anteisopentadecanoyl-CoA  (cytoplasm)
   Genes: Paenibacillus_sp_ICGEB2008__.RAST.CDS.4005 or Paenibacillus_sp_ICGEB2008__.RAST.CDS.3714 or Paenibacillus_sp_ICGEB2008__.RAST.CDS.1440 or Paenibacillus_sp_ICGEB2008__.RAST.CDS.3843 or Paenibacillus_sp_ICGEB2008__.RAST.CDS.3715 or Paenibacillus_sp_ICGEB2008__.RAST.CDS.1443 or Paenibacillus_sp_ICGEB2008__.RAST.CDS.1448 or Paenibacillus_sp_ICGEB2008__.RAST.CDS.3716 or Paenibacillus_sp_ICGEB2008__.RAST.CDS.1238 or Paenibacillus_sp_ICGEB2008__.RAST.CDS.4004 or Paenibacillus_sp_ICGEB2008__.RAST.CDS.3718 or Paenibacillus_sp_ICGEB2008__.RAST.CDS.3844 or Paenibacillus_sp_ICGEB2008__.RAST.CDS.122 or Paenibacillus_sp_ICGEB2008__.RAST.CDS.3722 or Paenibacillus_sp_ICGEB2008__.RAST.CDS.1439 or Paenibacillus_sp_ICGEB2008__.RAST.CDS.1873 or Paenibacillus_sp_ICGEB2008__.RAST.CDS.5023 or Paenibacillus_sp_ICGEB2008__.RAST.CDS.3848 or Paenibacillus_sp_ICGEB2008__.RAST.CDS.1447

6. 2-methylpropionyl-CoA[acyl-carrier-protein] transferase (IBCOATA), EC 2.3.1.180
   acyl carrier protein + isobutyryl-CoA(4-) <=> 2-methylpropionyl-ACP,isobutyryl-ACP + Coenzyme A  (cytoplasm)
   Genes: Paenibacillus_sp_ICGEB2008__.RAST.CDS.4004 or Paenibacillus_sp_ICGEB2008__.RAST.CDS.1238 or Paenibacillus_sp_ICGEB2008__.RAST.CDS.1448 or Paenibacillus_sp_ICGEB2008__.RAST.CDS.3716 or Paenibacillus_sp_ICGEB2008__.RAST.CDS.3718 or Paenibacillus_sp_ICGEB2008__.RAST.CDS.3715 or Paenibacillus_sp_ICGEB2008__.RAST.CDS.1443 or Paenibacillus_sp_ICGEB2008__.RAST.CDS.1873 or Paenibacillus_sp_ICGEB2008__.RAST.CDS.1439 or Paenibacillus_sp_ICGEB2008__.RAST.CDS.1447 or Paenibacillus_sp_ICGEB2008__.RAST.CDS.3848 or Paenibacillus_sp_ICGEB2008__.RAST.CDS.5023 or Paenibacillus_sp_ICGEB2008__.RAST.CDS.122 or Paenibacillus_sp_ICGEB2008__.RAST.CDS.3844 or Paenibacillus_sp_ICGEB2008__.RAST.CDS.3722 or Paenibacillus_sp_ICGEB2008__.RAST.CDS.4005 or Paenibacillus_sp_ICGEB2008__.RAST.CDS.3843 or Paenibacillus_sp_ICGEB2008__.RAST.CDS.3714 or Paenibacillus_sp_ICGEB2008__.RAST.CDS.1440

7. 14-methyl-pentadecanoyl-ACP[acyl-carrier-protein] transferase (IHDCOATA), EC 2.3.1.180
   14-methyl-pentadecanoyl-ACP + Coenzyme A <=> acyl carrier protein + fa6coa,Iso-C16:0 CoA Isohexadecanoyl-CoA  (cytoplasm)
   Genes: Paenibacillus_sp_ICGEB2008__.RAST.CDS.4005 or Paenibacillus_sp_ICGEB2008__.RAST.CDS.3843 or Paenibacillus_sp_ICGEB2008__.RAST.CDS.1440 or Paenibacillus_sp_ICGEB2008__.RAST.CDS.3714 or Paenibacillus_sp_ICGEB2008__.RAST.CDS.3718 or Paenibacillus_sp_ICGEB2008__.RAST.CDS.1238 or Paenibacillus_sp_ICGEB2008__.RAST.CDS.4004 or Paenibacillus_sp_ICGEB2008__.RAST.CDS.1448 or Paenibacillus_sp_ICGEB2008__.RAST.CDS.3716 or Paenibacillus_sp_ICGEB2008__.RAST.CDS.1443 or Paenibacillus_sp_ICGEB2008__.RAST.CDS.3715 or Paenibacillus_sp_ICGEB2008__.RAST.CDS.1447 or Paenibacillus_sp_ICGEB2008__.RAST.CDS.3848 or Paenibacillus_sp_ICGEB2008__.RAST.CDS.5023 or Paenibacillus_sp_ICGEB2008__.RAST.CDS.1873 or Paenibacillus_sp_ICGEB2008__.RAST.CDS.1439 or Paenibacillus_sp_ICGEB2008__.RAST.CDS.3722 or Paenibacillus_sp_ICGEB2008__.RAST.CDS.122 or Paenibacillus_sp_ICGEB2008__.RAST.CDS.3844

8. 15-methyl-hexa-decanoyl-ACP[acyl-carrier-protein] transferase (IHPDCOATA), EC 2.3.1.180
   15-methyl-hexa-decanoyl-ACP + Coenzyme A <=> acyl carrier protein + fa11coa, Iso-C17:0 CoA Isoheptadecanoyl-CoA  (cytoplasm)
   Genes: Paenibacillus_sp_ICGEB2008__.RAST.CDS.3722 or Paenibacillus_sp_ICGEB2008__.RAST.CDS.3844 or Paenibacillus_sp_ICGEB2008__.RAST.CDS.122 or Paenibacillus_sp_ICGEB2008__.RAST.CDS.3848 or Paenibacillus_sp_ICGEB2008__.RAST.CDS.5023 or Paenibacillus_sp_ICGEB2008__.RAST.CDS.1447 or Paenibacillus_sp_ICGEB2008__.RAST.CDS.1439 or Paenibacillus_sp_ICGEB2008__.RAST.CDS.1873 or Paenibacillus_sp_ICGEB2008__.RAST.CDS.1443 or Paenibacillus_sp_ICGEB2008__.RAST.CDS.3715 or Paenibacillus_sp_ICGEB2008__.RAST.CDS.3718 or Paenibacillus_sp_ICGEB2008__.RAST.CDS.1448 or Paenibacillus_sp_ICGEB2008__.RAST.CDS.3716 or Paenibacillus_sp_ICGEB2008__.RAST.CDS.1238 or Paenibacillus_sp_ICGEB2008__.RAST.CDS.4004 or Paenibacillus_sp_ICGEB2008__.RAST.CDS.1440 or Paenibacillus_sp_ICGEB2008__.RAST.CDS.3714 or Paenibacillus_sp_ICGEB2008__.RAST.CDS.3843 or Paenibacillus_sp_ICGEB2008__.RAST.CDS.4005

9. 13-methyl-tetra-decanoyl-ACP[acyl-carrier-protein] transferase (IPDCOATA), EC 2.3.1.180
   13-methyl-tetra-decanoyl-ACP + Coenzyme A <=> acyl carrier protein + fa3coa,Iso-C15:0 CoA Isopentadecanoyl-CoA  (cytoplasm)
   Genes: Paenibacillus_sp_ICGEB2008__.RAST.CDS.4005 or Paenibacillus_sp_ICGEB2008__.RAST.CDS.1440 or Paenibacillus_sp_ICGEB2008__.RAST.CDS.3714 or Paenibacillus_sp_ICGEB2008__.RAST.CDS.3843 or Paenibacillus_sp_ICGEB2008__.RAST.CDS.1443 or Paenibacillus_sp_ICGEB2008__.RAST.CDS.3715 or Paenibacillus_sp_ICGEB2008__.RAST.CDS.3718 or Paenibacillus_sp_ICGEB2008__.RAST.CDS.1238 or Paenibacillus_sp_ICGEB2008__.RAST.CDS.4004 or Paenibacillus_sp_ICGEB2008__.RAST.CDS.1448 or Paenibacillus_sp_ICGEB2008__.RAST.CDS.3716 or Paenibacillus_sp_ICGEB2008__.RAST.CDS.3722 or Paenibacillus_sp_ICGEB2008__.RAST.CDS.122 or Paenibacillus_sp_ICGEB2008__.RAST.CDS.3844 or Paenibacillus_sp_ICGEB2008__.RAST.CDS.1447 or Paenibacillus_sp_ICGEB2008__.RAST.CDS.5023 or Paenibacillus_sp_ICGEB2008__.RAST.CDS.3848 or Paenibacillus_sp_ICGEB2008__.RAST.CDS.1439 or Paenibacillus_sp_ICGEB2008__.RAST.CDS.1873

10. 12-methyl-tridecanoyl-ACP[acyl-carrier-protein] transferase (ITDCOATA), EC 2.3.1.180
   12-methyl-tridecanoyl-ACP + Coenzyme A <=> acyl carrier protein + fa1coa,Iso-C14:0 CoA Isotetradecanoyl-CoA  (cytoplasm)
   Genes: Paenibacillus_sp_ICGEB2008__.RAST.CDS.3715 or Paenibacillus_sp_ICGEB2008__.RAST.CDS.1443 or Paenibacillus_sp_ICGEB2008__.RAST.CDS.1238 or Paenibacillus_sp_ICGEB2008__.RAST.CDS.4004 or Paenibacillus_sp_ICGEB2008__.RAST.CDS.1448 or Paenibacillus_sp_ICGEB2008__.RAST.CDS.3716 or Paenibacillus_sp_ICGEB2008__.RAST.CDS.3718 or Paenibacillus_sp_ICGEB2008__.RAST.CDS.122 or Paenibacillus_sp_ICGEB2008__.RAST.CDS.3844 or Paenibacillus_sp_ICGEB2008__.RAST.CDS.3722 or Paenibacillus_sp_ICGEB2008__.RAST.CDS.1873 or Paenibacillus_sp_ICGEB2008__.RAST.CDS.1439 or Paenibacillus_sp_ICGEB2008__.RAST.CDS.1447 or Paenibacillus_sp_ICGEB2008__.RAST.CDS.5023 or Paenibacillus_sp_ICGEB2008__.RAST.CDS.3848 or Paenibacillus_sp_ICGEB2008__.RAST.CDS.4005 or Paenibacillus_sp_ICGEB2008__.RAST.CDS.3714 or Paenibacillus_sp_ICGEB2008__.RAST.CDS.1440 or Paenibacillus_sp_ICGEB2008__.RAST.CDS.3843

11. 3-methylbutanoyl-CoA[acyl-carrier-protein] transferase (IVCOATA), EC 2.3.1.180
   acyl carrier protein + Isovaleryl-CoA <=> 3-methylbutanoyl-ACP,isovaleryl-ACP + Coenzyme A  (cytoplasm)
   Genes: Paenibacillus_sp_ICGEB2008__.RAST.CDS.3843 or Paenibacillus_sp_ICGEB2008__.RAST.CDS.3714 or Paenibacillus_sp_ICGEB2008__.RAST.CDS.1440 or Paenibacillus_sp_ICGEB2008__.RAST.CDS.4005 or Paenibacillus_sp_ICGEB2008__.RAST.CDS.1873 or Paenibacillus_sp_ICGEB2008__.RAST.CDS.1439 or Paenibacillus_sp_ICGEB2008__.RAST.CDS.1447 or Paenibacillus_sp_ICGEB2008__.RAST.CDS.3848 or Paenibacillus_sp_ICGEB2008__.RAST.CDS.5023 or Paenibacillus_sp_ICGEB2008__.RAST.CDS.122 or Paenibacillus_sp_ICGEB2008__.RAST.CDS.3844 or Paenibacillus_sp_ICGEB2008__.RAST.CDS.3722 or Paenibacillus_sp_ICGEB2008__.RAST.CDS.4004 or Paenibacillus_sp_ICGEB2008__.RAST.CDS.1238 or Paenibacillus_sp_ICGEB2008__.RAST.CDS.3716 or Paenibacillus_sp_ICGEB2008__.RAST.CDS.1448 or Paenibacillus_sp_ICGEB2008__.RAST.CDS.3718 or Paenibacillus_sp_ICGEB2008__.RAST.CDS.3715 or Paenibacillus_sp_ICGEB2008__.RAST.CDS.1443

12. hexadecanoyl-ACP[acyl-carrier-protein] transferase (PMTCOATA), EC 2.3.1.180
   Coenzyme A + Palmitoyl-ACP (n-C16:0ACP) <=> acyl carrier protein + Palmitoyl-CoA (n-C16:0CoA)  (cytoplasm)
   Genes: Paenibacillus_sp_ICGEB2008__.RAST.CDS.1440 or Paenibacillus_sp_ICGEB2008__.RAST.CDS.3714 or Paenibacillus_sp_ICGEB2008__.RAST.CDS.3843 or Paenibacillus_sp_ICGEB2008__.RAST.CDS.4005 or Paenibacillus_sp_ICGEB2008__.RAST.CDS.3722 or Paenibacillus_sp_ICGEB2008__.RAST.CDS.3844 or Paenibacillus_sp_ICGEB2008__.RAST.CDS.122 or Paenibacillus_sp_ICGEB2008__.RAST.CDS.3848 or Paenibacillus_sp_ICGEB2008__.RAST.CDS.5023 or Paenibacillus_sp_ICGEB2008__.RAST.CDS.1447 or Paenibacillus_sp_ICGEB2008__.RAST.CDS.1873 or Paenibacillus_sp_ICGEB2008__.RAST.CDS.1439 or Paenibacillus_sp_ICGEB2008__.RAST.CDS.1443 or Paenibacillus_sp_ICGEB2008__.RAST.CDS.3715 or Paenibacillus_sp_ICGEB2008__.RAST.CDS.3718 or Paenibacillus_sp_ICGEB2008__.RAST.CDS.3716 or Paenibacillus_sp_ICGEB2008__.RAST.CDS.1448 or Paenibacillus_sp_ICGEB2008__.RAST.CDS.1238 or Paenibacillus_sp_ICGEB2008__.RAST.CDS.4004

13. stearyl-ACP[acyl-carrier-protein] transferase (STCOATA), EC 2.3.1.180
   Coenzyme A + Octadecanoyl-ACP (n-C18:0ACP) <=> acyl carrier protein + Stearoyl-CoA (n-C18:0CoA)  (cytoplasm)
   Genes: Paenibacillus_sp_ICGEB2008__.RAST.CDS.3715 or Paenibacillus_sp_ICGEB2008__.RAST.CDS.1443 or Paenibacillus_sp_ICGEB2008__.RAST.CDS.1238 or Paenibacillus_sp_ICGEB2008__.RAST.CDS.4004 or Paenibacillus_sp_ICGEB2008__.RAST.CDS.1448 or Paenibacillus_sp_ICGEB2008__.RAST.CDS.3716 or Paenibacillus_sp_ICGEB2008__.RAST.CDS.3718 or Paenibacillus_sp_ICGEB2008__.RAST.CDS.122 or Paenibacillus_sp_ICGEB2008__.RAST.CDS.3844 or Paenibacillus_sp_ICGEB2008__.RAST.CDS.3722 or Paenibacillus_sp_ICGEB2008__.RAST.CDS.1873 or Paenibacillus_sp_ICGEB2008__.RAST.CDS.1439 or Paenibacillus_sp_ICGEB2008__.RAST.CDS.1447 or Paenibacillus_sp_ICGEB2008__.RAST.CDS.5023 or Paenibacillus_sp_ICGEB2008__.RAST.CDS.3848 or Paenibacillus_sp_ICGEB2008__.RAST.CDS.4005 or Paenibacillus_sp_ICGEB2008__.RAST.CDS.3714 or Paenibacillus_sp_ICGEB2008__.RAST.CDS.1440 or Paenibacillus_sp_ICGEB2008__.RAST.CDS.3843

14. tetradecanoyl-ACP[acyl-carrier-protein] transferase (TDCOATA), EC 2.3.1.180
   Coenzyme A + Myristoyl-ACP (n-C14:0ACP) <=> acyl carrier protein + Tetradecanoyl-CoA (n-C14:0CoA)  (cytoplasm)
   Genes: Paenibacillus_sp_ICGEB2008__.RAST.CDS.3716 or Paenibacillus_sp_ICGEB2008__.RAST.CDS.1448 or Paenibacillus_sp_ICGEB2008__.RAST.CDS.4004 or Paenibacillus_sp_ICGEB2008__.RAST.CDS.1238 or Paenibacillus_sp_ICGEB2008__.RAST.CDS.3718 or Paenibacillus_sp_ICGEB2008__.RAST.CDS.3715 or Paenibacillus_sp_ICGEB2008__.RAST.CDS.1443 or Paenibacillus_sp_ICGEB2008__.RAST.CDS.1873 or Paenibacillus_sp_ICGEB2008__.RAST.CDS.1439 or Paenibacillus_sp_ICGEB2008__.RAST.CDS.3848 or Paenibacillus_sp_ICGEB2008__.RAST.CDS.5023 or Paenibacillus_sp_ICGEB2008__.RAST.CDS.1447 or Paenibacillus_sp_ICGEB2008__.RAST.CDS.3844 or Paenibacillus_sp_ICGEB2008__.RAST.CDS.122 or Paenibacillus_sp_ICGEB2008__.RAST.CDS.3722 or Paenibacillus_sp_ICGEB2008__.RAST.CDS.4005 or Paenibacillus_sp_ICGEB2008__.RAST.CDS.3843 or Paenibacillus_sp_ICGEB2008__.RAST.CDS.3714 or Paenibacillus_sp_ICGEB2008__.RAST.CDS.1440

15. myristoyl-1-acylglycerol-3-phosphate O-acyltransferase (ACOAAGPAT140), EC 2.3.1.51
   1-tetradecanoyl-sn-glycerol 3-phosphate + Tetradecanoyl-CoA (n-C14:0CoA) => Coenzyme A + 1,2-ditetradecanoyl-sn-glycerol 3-phosphate  (cytoplasm)
   Genes: Paenibacillus_sp_ICGEB2008__.RAST.CDS.3316

16. CDP-diacylglycerol synthetase (n-C14:0) (DASYN140), EC 2.7.7.41
   CTP + proton + 1,2-ditetradecanoyl-sn-glycerol 3-phosphate => CDP-1,2-ditetradecanoylglycerol + Diphosphate  (cytoplasm)
   Genes: Paenibacillus_sp_ICGEB2008__.RAST.CDS.854 or Paenibacillus_sp_ICGEB2008__.RAST.CDS.4730 or Paenibacillus_sp_ICGEB2008__.RAST.CDS.4088

17. Phosphatidylglycerol synthase (n-C14:0) (PGSA140), EC 2.7.8.5
   CDP-1,2-ditetradecanoylglycerol + Glycerol 3-phosphate => CMP + proton + Phosphatidylglycerophosphate (ditetradecanoyl, n-C14:0)  (cytoplasm)
   Genes: Paenibacillus_sp_ICGEB2008__.RAST.CDS.4129

18. Phosphatidylserine syntase (n-C14:0) (PSSA140), EC 2.7.8.8
   CDP-1,2-ditetradecanoylglycerol + L-serine => CMP + proton + phosphatidylserine (ditetradecanoyl, n-C14:0)  (cytoplasm)
   Genes: Paenibacillus_sp_ICGEB2008__.RAST.CDS.308 or Paenibacillus_sp_ICGEB2008__.RAST.CDS.3984

19. Phosphatidylserine decarboxylase (n-C14:0) (PSD140), EC 4.1.1.65
   proton + phosphatidylserine (ditetradecanoyl, n-C14:0) => Carbon dioxide + phosphatidylethanolamine (ditetradecanoyl, n-C14:0)  (cytoplasm)
   Genes: Paenibacillus_sp_ICGEB2008__.RAST.CDS.2902

20. stearoyl-1-acylglycerol-3-phosphate O-acyltransferase (ACOAAGPAT180), EC 2.3.1.51
   1-octadecanoyl-sn-glycerol 3-phosphate + Stearoyl-CoA (n-C18:0CoA) => Coenzyme A + 1,2-dioctadecanoyl-sn-glycerol 3-phosphate  (cytoplasm)
   Genes: Paenibacillus_sp_ICGEB2008__.RAST.CDS.3316

21. CDP-diacylglycerol synthetase (n-C18:0) (DASYN180), EC 2.7.7.41
   CTP + proton + 1,2-dioctadecanoyl-sn-glycerol 3-phosphate => CDP-1,2-dioctadecanoylglycerol + Diphosphate  (cytoplasm)
   Genes: Paenibacillus_sp_ICGEB2008__.RAST.CDS.4088 or Paenibacillus_sp_ICGEB2008__.RAST.CDS.4730 or Paenibacillus_sp_ICGEB2008__.RAST.CDS.854

22. Phosphatidylglycerol synthase (n-C18:0) (PGSA180), EC 2.7.8.5
   CDP-1,2-dioctadecanoylglycerol + Glycerol 3-phosphate => CMP + proton + Phosphatidylglycerophosphate (dioctadecanoyl, n-C18:0)  (cytoplasm)
   Genes: Paenibacillus_sp_ICGEB2008__.RAST.CDS.4129

23. phosphatidylglycerol phosphate phosphatase (n-C18:0) (PGPP180), EC 3.1.3.27
   Water + Phosphatidylglycerophosphate (dioctadecanoyl, n-C18:0) => Phosphatidylglycerol (dioctadecanoyl, n-C18:0) + hydrogenphosphate  (cytoplasm)

24. stearoyl-cardiolipin synthase (CLPNS180), EC 2.7.8.-
   2 Phosphatidylglycerol (dioctadecanoyl, n-C18:0) <=> cardiolipin (tetraoctadecanoyl, n-C18:0) + Glycerol  (cytoplasm)
   Genes: Paenibacillus_sp_ICGEB2008__.RAST.CDS.2593 or Paenibacillus_sp_ICGEB2008__.RAST.CDS.1504

25. myristoyl-cardiolipin synthase (CLPNS140), EC 2.7.8.-
   2 Phosphatidylglycerol (ditetradecanoyl, n-C14:0) <=> cardiolipin (tetratetradecanoyl, n-C14:0) + Glycerol  (cytoplasm)
   Genes: Paenibacillus_sp_ICGEB2008__.RAST.CDS.1504 or Paenibacillus_sp_ICGEB2008__.RAST.CDS.2593

26. palmitoyl-cardiolipin synthase (CLPNS160), EC 2.7.8.-
   2 Phosphatidylglycerol (dihexadecanoyl, n-C16:0) <=> cardiolipin (tetrahexadecanoyl, n-C16:0) + Glycerol  (cytoplasm)
   Genes: Paenibacillus_sp_ICGEB2008__.RAST.CDS.2593 or Paenibacillus_sp_ICGEB2008__.RAST.CDS.1504

27. anteisopentadecanoyl-cardiolipin synthase (CLPNSAI15), EC 2.7.8.-
   2 Phosphatidylglycerol (12-methyl-tetradecanoyl, anteiso-C15) <=> cardiolipin (12-methyl-tetradecanoyl, anteiso-C15) + Glycerol  (cytoplasm)
   Genes: Paenibacillus_sp_ICGEB2008__.RAST.CDS.2593 or Paenibacillus_sp_ICGEB2008__.RAST.CDS.1504

28. anteisoheptadecanoyl-cardiolipin synthase (CLPNSAI17), EC 2.7.8.-
   2 Phosphatidylglycerol (14-methyl-hexadecanoyl, anteiso-C17) <=> cardiolipin (14-methyl-hexadecanoyl, anteiso-C17) + Glycerol  (cytoplasm)
   Genes: Paenibacillus_sp_ICGEB2008__.RAST.CDS.1504 or Paenibacillus_sp_ICGEB2008__.RAST.CDS.2593

29. isotetradecanoyl-cardiolipin synthase (CLPNSI14), EC 2.7.8.-
   2 Phosphatidylglycerol (12-methyltridecanoyl, iso-C14) <=> cardiolipin (12-methyl-tridecanoyl, iso-C14) + Glycerol  (cytoplasm)
   Genes: Paenibacillus_sp_ICGEB2008__.RAST.CDS.2593 or Paenibacillus_sp_ICGEB2008__.RAST.CDS.1504

30. isopentadecanoyl-cardiolipin synthase (CLPNSI15), EC 2.7.8.-
   2 Phosphatidylglycerol (13-methyltetradecanoyl, iso-C15) <=> cardiolipin (13-methyl-tetradecanoyl, iso-C15) + Glycerol  (cytoplasm)
   Genes: Paenibacillus_sp_ICGEB2008__.RAST.CDS.2593 or Paenibacillus_sp_ICGEB2008__.RAST.CDS.1504

31. isohexadecanoyl-cardiolipin synthase (CLPNSI16), EC 2.7.8.-
   2 Phosphatidylglycerol (14-methylpentadecanoyl, iso-C16) <=> cardiolipin (14-methyl-pentadecanoyl, iso-C16) + Glycerol  (cytoplasm)
   Genes: Paenibacillus_sp_ICGEB2008__.RAST.CDS.2593 or Paenibacillus_sp_ICGEB2008__.RAST.CDS.1504

32. isoheptadecanoyl-cardiolipin synthase (CLPNSI17), EC 2.7.8.-
   2 Phosphatidylglycerol (15-methyl-hexadecanoyl, iso-C17) <=> cardiolipin (15-methyl-hexadecanoyl, iso-C17) + Glycerol  (cytoplasm)
   Genes: Paenibacillus_sp_ICGEB2008__.RAST.CDS.1504 or Paenibacillus_sp_ICGEB2008__.RAST.CDS.2593

33. Glycerol dehydrogenase (GLYCDx), EC 1.1.1.6
   Glycerol + Nicotinamide adenine dinucleotide => glycerone + proton + Nicotinamide adenine dinucleotide - reduced  (cytoplasm)
   Genes: Paenibacillus_sp_ICGEB2008__.RAST.CDS.4395 or Paenibacillus_sp_ICGEB2008__.RAST.CDS.1967 or Paenibacillus_sp_ICGEB2008__.RAST.CDS.2360

34. dihydroxyacetone kinase (DHAK), EC 2.7.1.29
   ATP + glycerone => ADP + Dihydroxyacetone phosphate + proton  (cytoplasm)
   Genes: Paenibacillus_sp_ICGEB2008__.RAST.CDS.1968

35. Alkaline Phosphatase (ALKP), EC 3.1.3.1
   Dihydroxyacetone phosphate + Water => glycerone + hydrogenphosphate  (cytoplasm)
   Genes: Paenibacillus_sp_ICGEB2008__.RAST.CDS.3408 or Paenibacillus_sp_ICGEB2008__.RAST.CDS.1674

36. Glycerol-3-Phosphate Dehydrogenase (NAD) (G3PD1), EC 1.1.1.94
   Glycerol 3-phosphate + Nicotinamide adenine dinucleotide <=> Dihydroxyacetone phosphate + proton + Nicotinamide adenine dinucleotide - reduced  (cytoplasm)
   Genes: Paenibacillus_sp_ICGEB2008__.RAST.CDS.3320

37. Glycerol Kinase (GLYK), EC 2.7.1.30
   ATP + Glycerol => ADP + Glycerol 3-phosphate + proton  (cytoplasm)
   Genes: Paenibacillus_sp_ICGEB2008__.RAST.CDS.2782 or Paenibacillus_sp_ICGEB2008__.RAST.CDS.3055 or Paenibacillus_sp_ICGEB2008__.RAST.CDS.5255

38. glycerol-3-phosphate acyltransferase (C12:0) (G3PAT120), EC 2.3.1.15
   Dodecanoyl-ACP (n-C12:0ACP) + Glycerol 3-phosphate => 1-acyl-sn-glycerol 3-phosphate(2-) + acyl carrier protein  (cytoplasm)
   Genes: Paenibacillus_sp_ICGEB2008__.RAST.CDS.4002 and Paenibacillus_sp_ICGEB2008__.RAST.CDS.3319

39. 1-tetradecanoyl-sn-glycerol 3-phosphate O-acyltransferase (n-C12:0) (AGPAT120), EC 2.3.1.51
   1-acyl-sn-glycerol 3-phosphate(2-) + Dodecanoyl-ACP (n-C12:0ACP) => acyl carrier protein + 1,2-didodecanoyl-sn-glycerol 3-phosphate  (cytoplasm)
   Genes: Paenibacillus_sp_ICGEB2008__.RAST.CDS.3316

40. CDP-diacylglycerol synthetase (n-C12:0) (DASYN120), EC 2.7.7.41
   CTP + proton + 1,2-didodecanoyl-sn-glycerol 3-phosphate => CDP-1,2-didodecanoylglycerol + Diphosphate  (cytoplasm)
   Genes: Paenibacillus_sp_ICGEB2008__.RAST.CDS.4730 or Paenibacillus_sp_ICGEB2008__.RAST.CDS.854 or Paenibacillus_sp_ICGEB2008__.RAST.CDS.4088

41. Phosphatidylglycerol synthase (n-C12:0) (PGSA120), EC 2.7.8.5
   CDP-1,2-didodecanoylglycerol + Glycerol 3-phosphate => CMP + proton + Phosphatidylglycerophosphate (didodecanoyl, n-C12:0)  (cytoplasm)
   Genes: Paenibacillus_sp_ICGEB2008__.RAST.CDS.4129

42. Phosphatidylserine syntase (n-C12:0) (PSSA120), EC 2.7.8.8
   CDP-1,2-didodecanoylglycerol + L-serine => CMP + proton + phosphatidylserine (didodecanoyl, n-C12:0)  (cytoplasm)
   Genes: Paenibacillus_sp_ICGEB2008__.RAST.CDS.3984 or Paenibacillus_sp_ICGEB2008__.RAST.CDS.308

43. Phosphatidylserine decarboxylase (n-C12:0) (PSD120), EC 4.1.1.65
   proton + phosphatidylserine (didodecanoyl, n-C12:0) => Carbon dioxide + phosphatidylethanolamine (didodecanoyl, n-C12:0)  (cytoplasm)
   Genes: Paenibacillus_sp_ICGEB2008__.RAST.CDS.2902

44. Lysophospholipase L1 (2-acylglycerophosphotidate, n-C12:0) (LPLIPAL1A120), EC 3.1.1.5
   1-acyl-sn-glycerol 3-phosphate(2-) + Water => laurate + Glycerol 3-phosphate + proton  (cytoplasm)
   Genes: Paenibacillus_sp_ICGEB2008__.RAST.CDS.1723

45. glycerol-3-phosphate acyltransferase (C14:0) (G3PAT140), EC 2.3.1.15
   Glycerol 3-phosphate + Myristoyl-ACP (n-C14:0ACP) => 1-tetradecanoyl-sn-glycerol 3-phosphate + acyl carrier protein  (cytoplasm)
   Genes: Paenibacillus_sp_ICGEB2008__.RAST.CDS.4002 and Paenibacillus_sp_ICGEB2008__.RAST.CDS.3319

46. 1-tetradecanoyl-sn-glycerol 3-phosphate O-acyltransferase (n-C14:0) (AGPAT140), EC 2.3.1.51
   1-tetradecanoyl-sn-glycerol 3-phosphate + Myristoyl-ACP (n-C14:0ACP) => acyl carrier protein + 1,2-ditetradecanoyl-sn-glycerol 3-phosphate  (cytoplasm)
   Genes: Paenibacillus_sp_ICGEB2008__.RAST.CDS.3316

47. Lysophospholipase L1 (2-acylglycerophosphotidate, n-C14:0) (LPLIPAL1A140), EC 3.1.1.5
   1-tetradecanoyl-sn-glycerol 3-phosphate + Water => Glycerol 3-phosphate + proton + tetradecanoate (n-C14:0)  (cytoplasm)
   Genes: Paenibacillus_sp_ICGEB2008__.RAST.CDS.1723

48. glycerol-3-phosphate acyltransferase (C14:1) (G3PAT141), EC 2.3.1.15
   Glycerol 3-phosphate + cis-tetradec-7-enoyl-[acyl-carrier protein] (n-C14:1) => 1-tetradec-7-enoyl-sn-glycerol 3-phosphate + acyl carrier protein  (cytoplasm)
   Genes: Paenibacillus_sp_ICGEB2008__.RAST.CDS.3319 and Paenibacillus_sp_ICGEB2008__.RAST.CDS.4002

49. 1-tetradec-7-enoyl-sn-glycerol 3-phosphate O-acyltransferase (n-C14:1) (AGPAT141), EC 2.3.1.51
   1-tetradec-7-enoyl-sn-glycerol 3-phosphate + cis-tetradec-7-enoyl-[acyl-carrier protein] (n-C14:1) => acyl carrier protein + 1,2-ditetradec-7-enoyl-sn-glycerol 3-phosphate  (cytoplasm)
   Genes: Paenibacillus_sp_ICGEB2008__.RAST.CDS.3316

50. CDP-diacylglycerol synthetase (n-C14:1) (DASYN141), EC 2.7.7.41
   CTP + proton + 1,2-ditetradec-7-enoyl-sn-glycerol 3-phosphate => CDP-1,2-ditetradec-7-enoylglycerol + Diphosphate  (cytoplasm)
   Genes: Paenibacillus_sp_ICGEB2008__.RAST.CDS.854 or Paenibacillus_sp_ICGEB2008__.RAST.CDS.4730 or Paenibacillus_sp_ICGEB2008__.RAST.CDS.4088

51. Phosphatidylglycerol synthase (n-C14:1) (PGSA141), EC 2.7.8.5
   CDP-1,2-ditetradec-7-enoylglycerol + Glycerol 3-phosphate => CMP + proton + Phosphatidylglycerophosphate (ditetradec-7-enoyl, n-C14:1)  (cytoplasm)
   Genes: Paenibacillus_sp_ICGEB2008__.RAST.CDS.4129

52. Phosphatidylserine syntase (n-C14:1) (PSSA141), EC 2.7.8.8
   CDP-1,2-ditetradec-7-enoylglycerol + L-serine => CMP + proton + phosphatidylserine (ditetradec-7-enoyl, n-C14:1)  (cytoplasm)
   Genes: Paenibacillus_sp_ICGEB2008__.RAST.CDS.308 or Paenibacillus_sp_ICGEB2008__.RAST.CDS.3984

53. Phosphatidylserine decarboxylase (n-C14:1) (PSD141), EC 4.1.1.65
   proton + phosphatidylserine (ditetradec-7-enoyl, n-C14:1) => Carbon dioxide + phosphatidylethanolamine (ditetradec-7-enoyl, n-C14:1)  (cytoplasm)
   Genes: Paenibacillus_sp_ICGEB2008__.RAST.CDS.2902

54. Lysophospholipase L1 (2-acylglycerophosphotidate, n-C14:1) (LPLIPAL1A141), EC 3.1.1.5
   1-tetradec-7-enoyl-sn-glycerol 3-phosphate + Water => Glycerol 3-phosphate + proton + tetradecenoate (n-C14:1)  (cytoplasm)
   Genes: Paenibacillus_sp_ICGEB2008__.RAST.CDS.1723

55. glycerol-3-phosphate acyltransferase (C16:0) (G3PAT160), EC 2.3.1.15
   Glycerol 3-phosphate + Palmitoyl-ACP (n-C16:0ACP) => 1-hexadecanoyl-sn-glycerol 3-phosphate + acyl carrier protein  (cytoplasm)
   Genes: Paenibacillus_sp_ICGEB2008__.RAST.CDS.3319 and Paenibacillus_sp_ICGEB2008__.RAST.CDS.4002

56. palmitoyl-1-acylglycerol-3-phosphate O-acyltransferase (ACOAAGPAT160), EC 2.3.1.51
   1-hexadecanoyl-sn-glycerol 3-phosphate + Palmitoyl-CoA (n-C16:0CoA) => Coenzyme A + 1,2-dihexadecanoyl-sn-glycerol 3-phosphate  (cytoplasm)
   Genes: Paenibacillus_sp_ICGEB2008__.RAST.CDS.3316

57. CDP-diacylglycerol synthetase (n-C16:0) (DASYN160), EC 2.7.7.41
   CTP + proton + 1,2-dihexadecanoyl-sn-glycerol 3-phosphate => CDP-1,2-dihexadecanoylglycerol + Diphosphate  (cytoplasm)
   Genes: Paenibacillus_sp_ICGEB2008__.RAST.CDS.854 or Paenibacillus_sp_ICGEB2008__.RAST.CDS.4730 or Paenibacillus_sp_ICGEB2008__.RAST.CDS.4088

58. Phosphatidylglycerol synthase (n-C16:0) (PGSA160), EC 2.7.8.5
   CDP-1,2-dihexadecanoylglycerol + Glycerol 3-phosphate => CMP + proton + Phosphatidylglycerophosphate (dihexadecanoyl, n-C16:0)  (cytoplasm)
   Genes: Paenibacillus_sp_ICGEB2008__.RAST.CDS.4129

59. Phosphatidylserine syntase (n-C16:0) (PSSA160), EC 2.7.8.8
   CDP-1,2-dihexadecanoylglycerol + L-serine => CMP + proton + phosphatidylserine (dihexadecanoyl, n-C16:0)  (cytoplasm)
   Genes: Paenibacillus_sp_ICGEB2008__.RAST.CDS.3984 or Paenibacillus_sp_ICGEB2008__.RAST.CDS.308

60. Phosphatidylserine decarboxylase (n-C16:0) (PSD160), EC 4.1.1.65
   proton + phosphatidylserine (dihexadecanoyl, n-C16:0) => Carbon dioxide + phosphatidylethanolamine (dihexadecanoyl, n-C16:0)  (cytoplasm)
   Genes: Paenibacillus_sp_ICGEB2008__.RAST.CDS.2902

61. 1-hexadecanoyl-sn-glycerol 3-phosphate O-acyltransferase (n-C16:0) (AGPAT160), EC 2.3.1.51
   1-hexadecanoyl-sn-glycerol 3-phosphate + Palmitoyl-ACP (n-C16:0ACP) => acyl carrier protein + 1,2-dihexadecanoyl-sn-glycerol 3-phosphate  (cytoplasm)
   Genes: Paenibacillus_sp_ICGEB2008__.RAST.CDS.3316

62. Lysophospholipase L1 (2-acylglycerophosphotidate, n-C16:0) (LPLIPAL1A160), EC 3.1.1.5
   1-hexadecanoyl-sn-glycerol 3-phosphate + Water => Glycerol 3-phosphate + proton + Hexadecanoate (n-C16:0)  (cytoplasm)
   Genes: Paenibacillus_sp_ICGEB2008__.RAST.CDS.1723

63. glycerol-3-phosphate acyltransferase (C16:1) (G3PAT161), EC 2.3.1.15
   Glycerol 3-phosphate + cis-hexadec-9-enoyl-[acyl-carrier protein] (n-C16:1) => 1-hexadec-9-enoyl-sn-glycerol 3-phosphate + acyl carrier protein  (cytoplasm)
   Genes: Paenibacillus_sp_ICGEB2008__.RAST.CDS.4002 and Paenibacillus_sp_ICGEB2008__.RAST.CDS.3319

64. 1-hexadec-7-enoyl-sn-glycerol 3-phosphate O-acyltransferase (n-C16:1) (AGPAT161), EC 2.3.1.51
   1-hexadec-9-enoyl-sn-glycerol 3-phosphate + cis-hexadec-9-enoyl-[acyl-carrier protein] (n-C16:1) => acyl carrier protein + 1,2-dihexadec-9-enoyl-sn-glycerol 3-phosphate  (cytoplasm)
   Genes: Paenibacillus_sp_ICGEB2008__.RAST.CDS.3316

65. CDP-diacylglycerol synthetase (n-C16:1) (DASYN161), EC 2.7.7.41
   CTP + proton + 1,2-dihexadec-9-enoyl-sn-glycerol 3-phosphate => CDP-1,2-dihexadec-9-enoylglycerol + Diphosphate  (cytoplasm)
   Genes: Paenibacillus_sp_ICGEB2008__.RAST.CDS.4088 or Paenibacillus_sp_ICGEB2008__.RAST.CDS.4730 or Paenibacillus_sp_ICGEB2008__.RAST.CDS.854

66. Phosphatidylglycerol synthase (n-C16:1) (PGSA161), EC 2.7.8.5
   CDP-1,2-dihexadec-9-enoylglycerol + Glycerol 3-phosphate => CMP + proton + Phosphatidylglycerophosphate (dihexadec-9-enoyl, n-C16:1)  (cytoplasm)
   Genes: Paenibacillus_sp_ICGEB2008__.RAST.CDS.4129

67. Phosphatidylserine syntase (n-C16:1) (PSSA161), EC 2.7.8.8
   CDP-1,2-dihexadec-9-enoylglycerol + L-serine => CMP + proton + phosphatidylserine (dihexadec-9-enoyl, n-C16:1)  (cytoplasm)
   Genes: Paenibacillus_sp_ICGEB2008__.RAST.CDS.3984 or Paenibacillus_sp_ICGEB2008__.RAST.CDS.308

68. Phosphatidylserine decarboxylase (n-C16:1) (PSD161), EC 4.1.1.65
   proton + phosphatidylserine (dihexadec-9-enoyl, n-C16:1) => Carbon dioxide + phosphatidylethanolamine (dihexadec-9enoyl, n-C16:1)  (cytoplasm)
   Genes: Paenibacillus_sp_ICGEB2008__.RAST.CDS.2902

69. Lysophospholipase L1 (2-acylglycerophosphotidate, n-C16:1) (LPLIPAL1A161), EC 3.1.1.5
   1-hexadec-9-enoyl-sn-glycerol 3-phosphate + Water => Glycerol 3-phosphate + proton + Hexadecenoate (n-C16:1)  (cytoplasm)
   Genes: Paenibacillus_sp_ICGEB2008__.RAST.CDS.1723

70. glycerol-3-phosphate acyltransferase (C18:0) (G3PAT180), EC 2.3.1.15
   Glycerol 3-phosphate + Octadecanoyl-ACP (n-C18:0ACP) => 1-octadecanoyl-sn-glycerol 3-phosphate + acyl carrier protein  (cytoplasm)
   Genes: Paenibacillus_sp_ICGEB2008__.RAST.CDS.3319 and Paenibacillus_sp_ICGEB2008__.RAST.CDS.4002

71. 1-octadecanoyl-sn-glycerol 3-phosphate O-acyltransferase (n-C18:0) (AGPAT180), EC 2.3.1.51
   1-octadecanoyl-sn-glycerol 3-phosphate + Octadecanoyl-ACP (n-C18:0ACP) => acyl carrier protein + 1,2-dioctadecanoyl-sn-glycerol 3-phosphate  (cytoplasm)
   Genes: Paenibacillus_sp_ICGEB2008__.RAST.CDS.3316

72. Lysophospholipase L1 (2-acylglycerophosphotidate, n-C18:0) (LPLIPAL1A180), EC 3.1.1.5
   1-octadecanoyl-sn-glycerol 3-phosphate + Water => Glycerol 3-phosphate + proton + octadecanoate (n-C18:0)  (cytoplasm)
   Genes: Paenibacillus_sp_ICGEB2008__.RAST.CDS.1723

73. glycerol-3-phosphate acyltransferase (C18:1) (G3PAT181), EC 2.3.1.15
   Glycerol 3-phosphate + cis-octadec-11-enoyl-[acyl-carrier protein] (n-C18:1) => 1-octadec-11-enoyl-sn-glycerol 3-phosphate + acyl carrier protein  (cytoplasm)
   Genes: Paenibacillus_sp_ICGEB2008__.RAST.CDS.3319 and Paenibacillus_sp_ICGEB2008__.RAST.CDS.4002

74. 1-octadec-7-enoyl-sn-glycerol 3-phosphate O-acyltransferase (n-C18:1) (AGPAT181), EC 2.3.1.51
   1-octadec-11-enoyl-sn-glycerol 3-phosphate + cis-octadec-11-enoyl-[acyl-carrier protein] (n-C18:1) => acyl carrier protein + 1,2-dioctadec-11-enoyl-sn-glycerol 3-phosphate  (cytoplasm)
   Genes: Paenibacillus_sp_ICGEB2008__.RAST.CDS.3316

75. CDP-diacylglycerol synthetase (n-C18:1) (DASYN181), EC 2.7.7.41
   CTP + proton + 1,2-dioctadec-11-enoyl-sn-glycerol 3-phosphate => CDP-1,2-dioctadec-11-enoylglycerol + Diphosphate  (cytoplasm)
   Genes: Paenibacillus_sp_ICGEB2008__.RAST.CDS.854 or Paenibacillus_sp_ICGEB2008__.RAST.CDS.4730 or Paenibacillus_sp_ICGEB2008__.RAST.CDS.4088

76. Phosphatidylglycerol synthase (n-C18:1) (PGSA181), EC 2.7.8.5
   CDP-1,2-dioctadec-11-enoylglycerol + Glycerol 3-phosphate => CMP + proton + Phosphatidylglycerophosphate (dioctadec-11-enoyl, n-C18:1)  (cytoplasm)
   Genes: Paenibacillus_sp_ICGEB2008__.RAST.CDS.4129

77. Phosphatidylserine syntase (n-C18:1) (PSSA181), EC 2.7.8.8
   CDP-1,2-dioctadec-11-enoylglycerol + L-serine => CMP + proton + phosphatidylserine (dioctadec-11-enoyl, n-C18:1)  (cytoplasm)
   Genes: Paenibacillus_sp_ICGEB2008__.RAST.CDS.3984 or Paenibacillus_sp_ICGEB2008__.RAST.CDS.308